BiGGr 562_45845: Alternate Carbon Metabolism (part 1 of 2)
Organism: Escherichia coli (genome 562.45845)
208 reactions and 193 genes.
The model file names no subsystems; reactions are grouped by the subsystem or pathway that their identifiers have in BiGG, VMH, KEGG or MetaCyc, so a group may be only a fragment of its pathway.

1. phosphopentomutase (PPM), EC 5.4.2, 5.4.2.2, 5.4.2.7
   alpha-D-ribose 1-phosphate(2-) <-> D-ribofuranose 5-phosphate(2-)  (cytosol)
   Genes: FPIMDBNL_04093
   Rhea 18793

2. ribose 5-phosphate phosphatase (R5PP)
   water + D-ribofuranose 5-phosphate(2-) -> hydrogenphosphate + D-ribofuranose  (cytosol)
   Genes: FPIMDBNL_03259 or FPIMDBNL_01099 or FPIMDBNL_03424 or FPIMDBNL_01560 or FPIMDBNL_00006
   Rhea 29471

3. ribokinase (RBK), EC 2.7.1.15
   ATP(4-) + D-ribofuranose -> ADP(3-) + hydron + D-ribofuranose 5-phosphate(2-)  (cytosol)
   Genes: FPIMDBNL_04859
   Rhea 13697

4. Propionate kinase (PPAKr), EC 2.7.2.15
   ADP(3-) + propanoyl phosphate(2-) <-> ATP(4-) + propionate  (cytosol)
   Genes: FPIMDBNL_00606
   Rhea 23148

5. xylulokinase (XYLK), EC 2.7.1.17
   ATP(4-) + D-xylulose -> ADP(3-) + hydron + D-xylulose 5-phosphate(2-)  (cytosol)
   Genes: FPIMDBNL_04001 or FPIMDBNL_00162
   Rhea 10964

6. galactokinase (GALKr), EC 2.7.1.6
   ATP(4-) + alpha-D-galactose <-> ADP(3-) + alpha-D-galactose 1-phosphate(2-) + hydron  (cytosol)
   Genes: FPIMDBNL_03331
   Rhea 13553

7. UDPglucose--hexose-1-phosphate uridylyltransferase (UGLT), EC 2.7.7.12
   alpha-D-galactose 1-phosphate(2-) + UDP-alpha-D-glucose(2-) <-> D-glucopyranose 1-phosphate(2-) + UDP-alpha-D-galactose(2-)  (cytosol)
   Genes: FPIMDBNL_03330

8. phosphoglucomutase (PGMT), EC 5.4.2.2, 5.4.2.5, 5.4.2.8
   D-glucopyranose 1-phosphate(2-) <-> D-glucopyranose 6-phosphate(2-)  (cytosol)
   Genes: FPIMDBNL_01099 or FPIMDBNL_03410 or FPIMDBNL_02275

9. alpha,alpha-trehalose-phosphate synthase (UDP-forming) (TRE6PS), EC 2.4.1.15
   D-glucopyranose 6-phosphate(2-) + UDP-alpha-D-glucose(2-) -> hydron + alpha,alpha-trehalose 6-phosphate(2-) + UDP(3-)  (cytosol)
   Genes: FPIMDBNL_02921
   Rhea 18889

10. Cinnamate dioxygenase (CINNDO), EC 1.14.12.19
   trans-cinnamate + hydron + NADH(2-) + dioxygen -> (E)-3-[(5S,6R)-5,6-dihydroxycyclohexa-1,3-dienyl]acrylate + NAD(1-)  (cytosol)
   Genes: FPIMDBNL_01255 and FPIMDBNL_01259 and FPIMDBNL_01257 and FPIMDBNL_01258
   Rhea 25058

11. 2,3-dihydroxycinnamate dehydrogenase (DHCIND), EC 1.3.1.87
   (E)-3-[(5S,6R)-5,6-dihydroxycyclohexa-1,3-dienyl]acrylate + NAD(1-) -> trans-caffeate + hydron + NADH(2-)  (cytosol)
   Genes: FPIMDBNL_01256

12. 2,3-dihydroxycinnamate 1,2-dioxygenase (DHCINDO), EC 1.13.11.16
   trans-caffeate + dioxygen -> hydron + 2-hydroxy-6-oxonona-2,4,7-trienedioate  (cytosol)
   Genes: FPIMDBNL_03723

13. lacaldehyde reductase (S-propane-1,2-diol forming) (LCARS), EC 1.1.1.77
   hydron + (S)-lactaldehyde + NADH(2-) <-> (S)-propane-1,2-diol + NAD(1-)  (cytosol)
   Genes: FPIMDBNL_00978
   Rhea 15933

14. aldehyde dehydrogenase (butanal, NAD) (ALDD4)
   butanal + water + NAD(1-) -> butyrate + 2 hydron + NADH(2-)  (cytosol)
   Rhea 69088

15. Acetyl-CoA:butyrate-CoA transferase (BUTCT), EC 2.8.3.8
   acetyl-CoA(4-) + butyrate -> acetate + butyryl-CoA(4-)  (cytosol)
   Genes: FPIMDBNL_01631 and FPIMDBNL_01632
   Rhea 30071

16. alcohol dehydrogenase (glycerol) (ALCD19), EC 1.1.1.21, 1.1.1.72
   D-glyceraldehyde + hydron + NADH(2-) <-> glycerol + NAD(1-)  (cytosol)
   Genes: FPIMDBNL_02449 or FPIMDBNL_02186
   Rhea 30027

17. glycerol kinase (GLYK), EC 2.7.1.30
   ATP(4-) + glycerol -> ADP(3-) + sn-glycerol 3-phosphate(2-) + hydron  (cytosol)
   Genes: FPIMDBNL_04677
   Rhea 21644

18. glycerol-3-phosphatase (G3PT), EC 3.1.3.2, 3.1.3.21
   sn-glycerol 3-phosphate(2-) + water -> glycerol + hydrogenphosphate  (cytosol)
   Genes: FPIMDBNL_03259 or FPIMDBNL_03424
   Rhea 66372

19. Glycerol dehydrogenase (GLYCDx), EC 1.1.1.6
   glycerol + NAD(1-) -> dihydroxyacetone + hydron + NADH(2-)  (cytosol)
   Genes: FPIMDBNL_04652
   Rhea 13769

20. Dihydroxyacetone phosphotransferase (DHAPT), EC 2.7.1.121
   dihydroxyacetone + phosphonatoenolpyruvate -> glycerone phosphate(2-) + pyruvate  (cytosol)
   Genes: FPIMDBNL_02145 and FPIMDBNL_02143 and FPIMDBNL_01380 and FPIMDBNL_01381 and FPIMDBNL_02144
   Rhea 18381

21. Rhamnulose-1-phosphate aldolase (RMPA), EC 4.1.2.19
   L-rhamnulose 1-phosphate(2-) <-> glycerone phosphate(2-) + (S)-lactaldehyde  (cytosol)
   Genes: FPIMDBNL_04700
   Rhea 19689

22. Tagatose-bisphosphate aldolase (TGBPA), EC 4.1.2.40
   D-tagatofuranose 1,6-bisphosphate(4-) <-> glycerone phosphate(2-) + glyceraldehyde 3-phosphate(2-)  (cytosol)
   Genes: (FPIMDBNL_00591 and FPIMDBNL_00584) or (FPIMDBNL_01756 and FPIMDBNL_01755)

23. glycerol-3-phosphate dehydrogenase (NADP) (G3PD2), EC 1.1.1.94
   sn-glycerol 3-phosphate(2-) + NADP(3-) <-> glycerone phosphate(2-) + hydron + NADPH(4-)  (cytosol)
   Genes: FPIMDBNL_00116
   Rhea 11096

24. L-fuculose 1-phosphate aldolase (FCLPA), EC 4.1.2.17
   L-fuculose 1-phosphate(2-) <-> glycerone phosphate(2-) + (S)-lactaldehyde  (cytosol)
   Genes: FPIMDBNL_01046 or FPIMDBNL_00977
   Rhea 12933

25. alkaline phosphatase (ALKP), EC 3.1.3, 3.1.3.1, 3.1.3.2
   glycerone phosphate(2-) + water -> dihydroxyacetone + hydrogenphosphate  (cytosol)
   Genes: FPIMDBNL_01099
   Rhea 51728

26. lactaldehyde dehydrogenase (LCADi), EC 1.2.1.22
   water + (S)-lactaldehyde + NAD(1-) -> 2 hydron + (S)-lactate + NADH(2-)  (cytosol)
   Genes: FPIMDBNL_02513
   Rhea 14277

27. sorbitol-6-phosphate dehydrogenase (SBTPD), EC 1.1.1.140
   NAD(1-) + D-glucitol 6-phosphate(2-) <-> beta-D-fructofuranose 6-phosphate(2-) + hydron + NADH(2-)  (cytosol)
   Genes: FPIMDBNL_01083
   Rhea 19837

28. mannose-6-phosphate isomerase (MAN6PI), EC 5.3.1.8
   alpha-D-mannose 6-phosphate(2-) <-> beta-D-fructofuranose 6-phosphate(2-)  (cytosol)
   Genes: FPIMDBNL_02639

29. mannitol-1-phosphate 5-dehydrogenase (M1PD), EC 1.1.1.17
   D-mannitol 1-phosphate(2-) + NAD(1-) <-> beta-D-fructofuranose 6-phosphate(2-) + hydron + NADH(2-)  (cytosol)
   Genes: FPIMDBNL_00127
   Rhea 19661

30. D-fructose 6-phosphate phosphatase (F6PP)
   beta-D-fructofuranose 6-phosphate(2-) + water -> beta-D-fructofuranose + hydrogenphosphate  (cytosol)
   Genes: FPIMDBNL_03259 or FPIMDBNL_00006 or FPIMDBNL_01099 or FPIMDBNL_01560 or FPIMDBNL_04790

31. xylose isomerase (XYLI2), EC 5.3.1.5
   D-glucopyranose <-> beta-D-fructofuranose  (cytosol)
   Genes: FPIMDBNL_00161

32. hexokinase (D-fructose:ATP) (HEX7), EC 2.7.1.1, 2.7.1.4
   ATP(4-) + beta-D-fructofuranose -> ADP(3-) + beta-D-fructofuranose 6-phosphate(2-) + hydron  (cytosol)
   Genes: FPIMDBNL_03684

33. Allulose 6-phosphate epimerase (ALLULPE), EC 5.1.3, 5.1.3.-
   D-psicose 6-phosphate(2-) <-> beta-D-fructofuranose 6-phosphate(2-)  (cytosol)
   Genes: GAP

34. Galactitol-1-phosphate dehydrogenase (GLTPD), EC 1.1.1.251, 1.1.1.
   galactitol 1-phosphate(2-) + NAD(1-) <-> hydron + NADH(2-) + D-tagatopyranose 1-phosphate(2-)  (cytosol)
   Genes: FPIMDBNL_01761

35. Mannonate oxidoreductase (MANAO), EC 1.1.1.57
   D-mannonate + NAD(1-) <-> D-fructofuranuronate + hydron + NADH(2-)  (cytosol)
   Genes: FPIMDBNL_02370

36. glucuronate isomerase (D-glucuronate) (GUI1), EC 5.3.1.12
   D-glucopyranuronate <-> D-fructofuranuronate  (cytosol)
   Genes: FPIMDBNL_00628
   Rhea 13049

37. tagaturonate reductase (TAGURr), EC 1.1.1.58
   D-altronate + NAD(1-) <-> hydron + NADH(2-) + D-tagaturonate  (cytosol)
   Genes: FPIMDBNL_02397
   Rhea 17813

38. 2-dehydro-L-gulonate reductase (NADH) (2DGULRx)
   2-dehydro-L-idonate + hydron + NADH(2-) -> L-idonate + NAD(1-)  (cytosol)
   Genes: FPIMDBNL_00174
   Rhea 27818

39. L-idonate 5-dehydrogenase (IDOND), EC 1.1.1.264, 1.1.1.366
   5-dehydro-D-gluconate + hydron + NADH(2-) <-> L-idonate + NAD(1-)  (cytosol)
   Genes: FPIMDBNL_04244
   Rhea 21172

40. 2,3-dihydroxyphenylpropionate dehydrogenase (DHPPD), EC 1.3.1.87
   3-(cis-5,6-dihydroxycyclohexa-1,3-dienyl)propanoate + NAD(1-) -> 3-(2,3-dihydroxyphenyl)propanoate + hydron + NADH(2-)  (cytosol)
   Genes: FPIMDBNL_01256
   Rhea 25062

41. 2,3-dihydroxypheylpropionate 1,2-dioxygenase (HPPPNDO), EC 1.13.11.16
   3-(2,3-dihydroxyphenyl)propanoate + dioxygen -> hydron + 2-hydroxy-6-oxonona-2,4-dienedioate  (cytosol)
   Genes: FPIMDBNL_03723

42. 2,5-diketo-D-gluconate reductase (NADPH) (DKGLCNR2y), EC 1.1.1, 1.1.1.215
   2,5-didehydro-D-gluconate + hydron + NADPH(4-) -> 5-dehydro-D-gluconate + NADP(3-)  (cytosol)
   Genes: FPIMDBNL_00174
   Rhea 27634

43. L-indonate 5-dehydrogenase (NADP) (IDOND2), EC 1.1.1.264
   5-dehydro-D-gluconate + hydron + NADPH(4-) -> L-idonate + NADP(3-)  (cytosol)
   Genes: FPIMDBNL_04244
   Rhea 21176

44. aldehyde dehydrogenase (acetaldehyde, NADP) (ALDD2y), EC 1.2.1.-, 1.2.1.4, 1.2.1.5
   acetaldehyde + water + NADP(3-) -> acetate + 2 hydron + NADPH(4-)  (cytosol)
   Genes: FPIMDBNL_00135 or FPIMDBNL_00704 or FPIMDBNL_00710 or FPIMDBNL_03576 or FPIMDBNL_04242
   Rhea 25298

45. 2-dehydro-L-gulonate reductase (NADPH) (2DGULRy)
   2-dehydro-L-idonate + hydron + NADPH(4-) -> L-idonate + NADP(3-)  (cytosol)
   Genes: FPIMDBNL_00174
   Rhea 29839

46. gamma-glutamyl-gamma aminobutyric acid dehydrogenase (GGGABADr), EC 1.2.1.-
   gamma-glutamyl-gamma-aminobutyraldehyde + water + NADP(3-) <-> 4-(L-gamma-glutamylamino)butanoate + 2 hydron + NADPH(4-)  (cytosol)
   Genes: FPIMDBNL_02256
   Rhea 28410

47. gamma-glutamyl-gamma-aminobutyric acid hydrolase (GGGABAH), EC 3.5.1.94
   4-(L-gamma-glutamylamino)butanoate + water -> gamma-aminobutyric acid + L-glutamate(1-)  (cytosol)
   Genes: FPIMDBNL_02254
   Rhea 19737

48. gamma glutamyl putrescine synthase (GGPTRCS), EC 6.3.1.11
   ATP(4-) + L-glutamate(1-) + 1,4-butanediammonium -> ADP(3-) + gamma-L-glutamylputrescinium(1+) + hydron + hydrogenphosphate  (cytosol)
   Genes: FPIMDBNL_02253
   Rhea 13633

49. gamma glutamyl putrescine oxidase (GGPTRCO)
   gamma-L-glutamylputrescinium(1+) + water + dioxygen -> gamma-glutamyl-gamma-aminobutyraldehyde + hydrogen peroxide + ammonium  (cytosol)
   Genes: FPIMDBNL_02257
   Rhea 28414

50. Hydroxypyruvate reductase (NADPH) (HPYRRy), EC 1.1.1, 1.1.1.79, 1.1.1.81
   hydron + 3-hydroxypyruvate + NADPH(4-) -> D-glycerate + NADP(3-)  (cytosol)
   Genes: FPIMDBNL_01928 or FPIMDBNL_00174
   Rhea 18657

51. aldehyde dehydrogenase (propanal, NADP) (ALDD3y)
   water + NADP(3-) + propanal -> 2 hydron + NADPH(4-) + propionate  (cytosol)
   Genes: FPIMDBNL_00135 or FPIMDBNL_04242 or FPIMDBNL_00704
   Rhea 27918

52. 3-keto-L-gulonate 6-phosphate decarboxylase (KG6PDC), EC 4.1.1.85
   3-dehydro-L-gulonate 6-phosphate + hydron -> carbon dioxide + L-xylulose 5-phosphate(2-)  (cytosol)
   Genes: FPIMDBNL_04313 or FPIMDBNL_00145
   Rhea 14353

53. L-xylulose 5-phosphate 3-epimerase (X5PL3E), EC 5.-.-.-, 5.1.3.22
   L-xylulose 5-phosphate(2-) -> L-ribulose 5-phosphate(2-)  (cytosol)
   Genes: FPIMDBNL_04312 or FPIMDBNL_00144
   Rhea 18497

54. L-ribulose-phosphate 4-epimerase (RBP4E), EC 5.1.3.4
   L-ribulose 5-phosphate(2-) <-> D-xylulose 5-phosphate(2-)  (cytosol)
   Genes: FPIMDBNL_04003 or FPIMDBNL_04311 or FPIMDBNL_00143
   Rhea 22368

55. 2,3 dioxo-L-gulonate reductase (DOGULNR), EC 1.1.1.130
   2,3-diketogulonate + hydron + NADH(2-) -> 3-dehydro-L-gulonate + NAD(1-)  (cytosol)
   Genes: FPIMDBNL_00151
   Rhea 21924

56. 3-keto-L-gulonate kinase (3KGK), EC 2.7.1.53
   3-dehydro-L-gulonate + ATP(4-) -> 3-dehydro-L-gulonate 6-phosphate + ADP(3-) + hydron  (cytosol)
   Genes: FPIMDBNL_00146
   Rhea 28222

57. 2,5-diketo-D-gluconate reductase (DKGLCNR1)
   2,5-didehydro-D-gluconate + hydron + NADPH(4-) -> 2-dehydro-L-idonate + NADP(3-)  (cytosol)
   Genes: FPIMDBNL_00703 or FPIMDBNL_03862
   Rhea 35111

58. 2-Dehydro-L-gulonate reductase to gluconate (NADH) (2DGULRGx)
   2-dehydro-L-idonate + hydron + NADH(2-) -> D-gluconate + NAD(1-)  (cytosol)
   Genes: FPIMDBNL_00174

59. 5-keto-D-gluconate 5-reductase (5DKGR)
   D-gluconate + NAD(1-) <-> 5-dehydro-D-gluconate + hydron + NADH(2-)  (cytosol)
   Genes: FPIMDBNL_00930 or FPIMDBNL_04245
   Rhea 23940

60. 5-dehydro-D-gluconate reductase (5DGLCNR), EC 1.1.1, 1.1.1.69
   5-dehydro-D-gluconate + hydron + NADPH(4-) -> D-gluconate + NADP(3-)  (cytosol)
   Genes: FPIMDBNL_04245
   Rhea 23936

61. 1,3-propanediol dehydrogenase (13PPDH2)
   3-hydroxypropanal + hydron + NADPH(4-) <-> propane-1,3-diol + NADP(3-)  (cytosol)
   Genes: FPIMDBNL_00704
   Rhea 35599

62. acrylyl-CoA reductase (PCNO), EC 1.3.1.-, 1.3.1.84
   NADP(3-) + propionyl-CoA(4-) <-> hydron + NADPH(4-) + acryloyl-CoA(4-)  (cytosol)
   Genes: FPIMDBNL_00479
   Rhea 26454

63. 3-(3-hydroxy-phenyl)propionate hydroxylase (3HPPPNH), EC 1.14.13.127
   3-(3-hydroxyphenyl)propanoate + hydron + NADH(2-) + dioxygen -> 3-(2,3-dihydroxyphenyl)propanoate + water + NAD(1-)  (cytosol)
   Genes: FPIMDBNL_03724
   Rhea 24785

64. ureidoglycolate dehydrogenase (URDGLYCD), EC 1.1.1.154, 1.1.1.350
   NAD(1-) + (-)-ureidoglycolate -> hydron + NADH(2-) + oxalurate  (cytosol)
   Genes: FPIMDBNL_03555
   Rhea 15329

65. Hydroxypyruvate reductase (NADH) (HPYRRx), EC 1.1.1.26, 1.1.1.29, 1.1.1.81
   hydron + 3-hydroxypyruvate + NADH(2-) -> D-glycerate + NAD(1-)  (cytosol)
   Genes: FPIMDBNL_01928 or FPIMDBNL_00174
   Rhea 17905

66. malate decarboxylating oxidoreductase (decarboxylating) (MALDDH), EC 1.1.1.83
   (R)-malate(2-) + NAD(1-) -> carbon dioxide + NADH(2-) + pyruvate  (cytosol)
   Genes: FPIMDBNL_02824
   Rhea 18365

67. Phenylpropanoate Dioxygenase (PPPNDO), EC 1.14.12.19
   hydron + NADH(2-) + dioxygen + 3-phenylpropionate -> 3-(cis-5,6-dihydroxycyclohexa-1,3-dienyl)propanoate + NAD(1-)  (cytosol)
   Genes: FPIMDBNL_01255 and FPIMDBNL_01259 and FPIMDBNL_01257 and FPIMDBNL_01258
   Rhea 20357

68. L-galactonate oxidoreductase (GALCTLO), EC 1.1.1.
   L-galactonate + NAD(1-) -> hydron + NADH(2-) + D-tagaturonate  (cytosol)
   Genes: FPIMDBNL_04120
   Rhea 30183

69. 3-hydroxycinnamate hydroxylase (3HCINNMH), EC 1.14.13.127
   trans-3-coumarate + hydron + NADH(2-) + dioxygen -> trans-caffeate + water + NAD(1-)  (cytosol)
   Genes: FPIMDBNL_03724

70. 7-?-hydroxysteroid dehydrogenase (CHOLID)
   Cholate c + NAD(1-) -> 3alpha,12alpha-dihydroxy-7-oxo-5beta-cholanate + hydron + NADH(2-)  (cytosol)
   Genes: FPIMDBNL_02645
   Rhea 19409

71. Propane-1,2-diol:NADP+ 1-oxidoreductase (PPDOy), EC 1.1.1
   hydron + (R)-lactaldehyde + NADPH(4-) -> (R)-propane-1,2-diol + NADP(3-)  (cytosol)
   Genes: FPIMDBNL_03746

72. oxepin-CoA hydrolase/ 3-oxo-5,6-dehydrosuberyl-CoA semialdehyde dehydrogenase (NADP+) (OXCOAHDH)
   2-oxepin-2(3H)-ylideneacetyl-CoA(4-) + 2 water + NADP(3-) -> 3-oxo-5,6-dehydrosuberyl-CoA(5-) + 2 hydron + NADPH(4-)  (cytosol)
   Genes: GAP
   Rhea 34875

73. 3-oxo-5,6-dehydrosuberyl-CoA thiolase (OXDHCOAT), EC 2.3.1.223
   3-oxo-5,6-dehydrosuberyl-CoA(5-) + coenzyme A(4-) -> 2,3-didehydroadipoyl-CoA(5-) + acetyl-CoA(4-)  (cytosol)
   Genes: GAP
   Rhea 34799

74. 2,3-dehydroadipyl-CoA hydratase (DHACOAH), EC 4.2.1.17
   2,3-didehydroadipoyl-CoA(5-) + water <-> (3S)-hydroxyadipyl-CoA(5-)  (cytosol)
   Genes: GAP

75. 3-hydroxyadipyl-CoA dehydrogenase (NAD+) (HADPCOADH3), EC 1.1.1.157, 1.1.1.35
   (3S)-hydroxyadipyl-CoA(5-) + NAD(1-) <-> hydron + NADH(2-) + 3-oxoadipyl-CoA(5-)  (cytosol)
   Genes: GAP
   Rhea 34851

76. Methylmalonyl-CoA decarboxylase (MMCD), EC 4.1.1.41, 4.1.1.9
   hydron + (S)-methylmalonyl-CoA(5-) -> carbon dioxide + propionyl-CoA(4-)  (cytosol)
   Genes: FPIMDBNL_00886
   Rhea 61340

77. Propanoyl-CoA: succinate CoA-transferase (PPCSCT), EC 2.8.3.1
   propionyl-CoA(4-) + succinate(2-) -> propionate + succinyl-CoA(5-)  (cytosol)
   Genes: FPIMDBNL_00885
   Rhea 28010

78. acetate-CoA ligase (ADP-forming) (ACCOAL), EC 6.2.1.13
   ATP(4-) + coenzyme A(4-) + propionate -> ADP(3-) + hydrogenphosphate + propionyl-CoA(4-)  (cytosol)
   Genes: FPIMDBNL_04520 or FPIMDBNL_03737
   Rhea 29843

79. Phosphate acetyltransferase (PTA2), EC 2.3.1.222, 2.3.1.8
   hydrogenphosphate + propionyl-CoA(4-) -> coenzyme A(4-) + propanoyl phosphate(2-)  (cytosol)
   Genes: FPIMDBNL_01556
   Rhea 28046

80. maltose O-acetyltransferase (MALTATr), EC 2.3.1.79
   acetyl-CoA(4-) + maltose <-> 1-O-acetylmaltose + coenzyme A(4-)  (cytosol)
   Genes: FPIMDBNL_03619
   Rhea 10456

81. D-glucose O-acetyltransferase (GLCATr), EC 2.3.1.79
   acetyl-CoA(4-) + D-glucopyranose <-> 6-O-acetyl-beta-D-glucose + coenzyme A(4-)  (cytosol)
   Genes: FPIMDBNL_03619

82. 2-Oxobutanoate formate lyase (OBTFL), EC 2.3.1, 2.3.1.54
   2-oxobutanoate + coenzyme A(4-) -> formate + propionyl-CoA(4-)  (cytosol)
   Genes: (FPIMDBNL_03178 and FPIMDBNL_01807 and FPIMDBNL_01218) or (FPIMDBNL_03178 and FPIMDBNL_01807) or (FPIMDBNL_03178 and FPIMDBNL_00607)
   Rhea 28054

83. Formyl-CoA Transferase (FORCT), EC 2.8.3.16
   formyl-CoA(4-) + oxalate(2-) <-> formate + oxalyl-CoA(5-)  (cytosol)
   Genes: FPIMDBNL_01421
   Rhea 16545

84. Oxalyl-CoA decarboxylase (OXCDC), EC 4.1.1.8
   hydron + oxalyl-CoA(5-) -> carbon dioxide + formyl-CoA(4-)  (cytosol)
   Genes: FPIMDBNL_01422
   Rhea 19333

85. 2-methylcitrate synthase (MCITS), EC 2.3.3.5
   water + oxaloacetate(2-) + propionyl-CoA(4-) -> 2-methylcitrate(3-) + coenzyme A(4-) + hydron  (cytosol)
   Genes: FPIMDBNL_03739
   Rhea 57492

86. 2-methylcitrate dehydratase (MCITD), EC 4.2.1.79
   2-methylcitrate(3-) -> (Z)-but-2-ene-1,2,3-tricarboxylate + water  (cytosol)
   Genes: FPIMDBNL_03738
   Rhea 57496

87. 2-methylisocitrate dehydratase (MICITDr), EC 4.2.1.99
   (Z)-but-2-ene-1,2,3-tricarboxylate + water <-> (2S,3R)-3-hydroxybutane-1,2,3-tricarboxylate  (cytosol)
   Genes: FPIMDBNL_03949
   Rhea 17941

88. methylisocitrate lyase (MCITL2), EC 4.1.3.30
   (2S,3R)-3-hydroxybutane-1,2,3-tricarboxylate <-> pyruvate + succinate(2-)  (cytosol)
   Genes: FPIMDBNL_03740
   Rhea 16809

89. 2-dehydro-3-deoxy-6-phosphogalactonate aldolase (DDPGALA), EC 4.1.2.21, 4.1.2.55
   6-phosphonato-2-dehydro-3-deoxy-D-galactate(3-) <-> glyceraldehyde 3-phosphate(2-) + pyruvate  (cytosol)
   Genes: FPIMDBNL_00010

90. Glyceraldehyde-3-phosphate phosphatase (GAPP)
   glyceraldehyde 3-phosphate(2-) + water -> D-glyceraldehyde + hydrogenphosphate  (cytosol)
   Genes: FPIMDBNL_02753

91. 2-dehydro-3-deoxy-D-arabinonate Aldolase (2DDARAA)
   2-dehydro-3-deoxy-D-arabinonate <-> (Z)-1,2-ethenediol + pyruvate  (cytosol)
   Genes: FPIMDBNL_04179

92. 2-keto-3-deoxy-L-rhamnonate aldolase (LKDRA)
   2-dehydro-3-deoxy-L-rhamnonate <-> (S)-lactaldehyde + pyruvate  (cytosol)
   Genes: FPIMDBNL_01607
   Rhea 25784

93. lacaldehyde reductase (S-propane-1,2-diol forming) (LCARSyi)
   hydron + (S)-lactaldehyde + NADPH(4-) -> (S)-propane-1,2-diol + NADP(3-)  (cytosol)
   Genes: FPIMDBNL_03746

94. phenylacetate-CoA ligase (PACCOAL), EC 6.2.1.30
   ATP(4-) + coenzyme A(4-) + phenylacetate -> adenosine 5'-monophosphate(2-) + phenylacetyl-CoA(4-) + diphosphate(3-)  (cytosol)
   Genes: GAP
   Rhea 20956

95. phenylacetyl-CoA thioesterase (PACOAT)
   water + phenylacetyl-CoA(4-) -> coenzyme A(4-) + hydron + phenylacetate  (cytosol)
   Genes: GAP
   Rhea 70427

96. 2,5-diketo-D-gluconate reductase (NADH) (DKGLCNR2x)
   2,5-didehydro-D-gluconate + hydron + NADH(2-) -> 5-dehydro-D-gluconate + NAD(1-)  (cytosol)
   Genes: FPIMDBNL_00174
   Rhea 30103

97. 3-Hydroxypropanal Dehydrogenase (3HPADHi)
   3-hydroxypropanal + water + NAD(1-) -> 3-hydroxypropionate + 2 hydron + NADH(2-)  (cytosol)
   Genes: FPIMDBNL_02256
   Rhea 59432

98. 2-Dehydro-L-gulonate reductase to gluconate (NADPH) (2DGULRGy)
   2-dehydro-L-idonate + hydron + NADPH(4-) -> D-gluconate + NADP(3-)  (cytosol)
   Genes: FPIMDBNL_00174

99. NADPH-dependent curcumin reductase (CURR)
   curcumin + hydron + NADPH(4-) -> dihydrocurcumin + NADP(3-)  (cytosol)
   Genes: FPIMDBNL_02481
   Rhea 34819

100. NADPH-dependent dihydrocurcumin reductase (DHCURR)
   dihydrocurcumin + hydron + NADPH(4-) -> NADP(3-) + tetrahydrocurcumin  (cytosol)
   Genes: FPIMDBNL_02481
   Rhea 34811

101. 3-sulfolactaldehyde reductase (3SLAR)
   hydron + NADH(2-) + 3-sulfolactaldehyde(1-) -> 3-sulfopropanediol(1-) + NAD(1-)  (cytosol)
   Genes: FPIMDBNL_04729

102. aldehyde dehydrogenase (phenylacetaldehyde, NAD) (ALDD19xr), EC 1.2.1.39, 1.2.1.5
   water + NAD(1-) + phenylacetaldehyde <-> 2 hydron + NADH(2-) + phenylacetate  (cytosol)
   Genes: GAP
   Rhea 21392